One subsystem of TRUNC_050 (petemeng/metagenomics-best-practices), a genome-scale metabolic model of an organism or community that the file does not name: 3 reactions and 3 genes.

1. Chorismate pyruvatemutase, EC 5.4.99.5
   Chorismate -> Prephenate  (cytosol)
   Genes: TRUNC_050__k141_55353_5

2. L-arogenate:2-oxoglutarate aminotransferase, EC 2.6.1.1, 2.6.1.57, 2.6.1.27
   Oxaloacetate + Pretyrosine <-> L-Aspartate + Prephenate  (cytosol)
   Genes: TRUNC_050__k141_49171_5 or TRUNC_050__k141_55353_4

3. L-arogenate:2-oxoglutarate aminotransferase, EC 2.6.1.79
   2-Oxoglutarate + Pretyrosine <-> L-Glutamate + Prephenate  (cytosol)
   Genes: TRUNC_050__k141_49171_5

Genes: TRUNC_050__k141_55353_5, TRUNC_050__k141_49171_5, TRUNC_050__k141_55353_4

Subsystem: L-tyrosine biosynthesis II